Biosynthesis of cofactors - Streptantibioticus cattleyicolor NRRL 8057 = DSM 46488 (part 1 of 2)
KEGG pathway sct01240
Organism: Streptantibioticus cattleyicolor NRRL 8057 = DSM 46488 (Prokaryotes > Bacteria > Actinomycetota > Streptantibioticus)
Genes are placed on KEGG's reference pathway by orthology. The organism may not use every step.
Class: Pathway map

[Cobalamin biosynthesis, cobyrinate a,c-diamide => cobalamin (module M00122, complete in this genome)]
Step 1: Cob(II)yrinate a,c diamide => Adenosyl cobyrinate a,c diamide. 2 ATP + 2 Cob(II)yrinate a,c diamide + [Reduced NADPH---hemoprotein reductase] <=> 2 Triphosphate + 2 Adenosyl cobyrinate a,c diamide + [Oxidized NADPH---hemoprotein reductase] (R12184, EC 2.5.1.17). Catalysed by cob(I)alamin adenosyltransferase: SCAT_4201; cob(I)alamin adenosyltransferase: cobO (SCAT_1050).
Step 2: Adenosyl cobyrinate a,c diamide => Adenosyl cobyrinate hexaamide. Adenosyl cobyrinate a,c diamide + 4 L-Glutamine + 4 ATP + 4 H2O <=> Adenosyl cobyrinate hexaamide + 4 L-Glutamate + 4 Orthophosphate + 4 ADP (R05225, EC 6.3.5.10). Catalysed by adenosylcobyric acid synthase: cobQ (SCAT_1047).
Step 3: Adenosyl cobyrinate hexaamide => Adenosyl cobinamide. ATP + Adenosyl cobyrinate hexaamide + (R)-1-Aminopropan-2-ol <=> ADP + Orthophosphate + Adenosyl cobinamide (R07302, EC 6.3.1.10). Catalysed by adenosylcobinamide-phosphate synthase: cobD (SCAT_1046).
Step 4: Adenosyl cobinamide => Adenosyl cobinamide phosphate. Adenosyl cobinamide + ATP <=> Adenosyl cobinamide phosphate + ADP (R05221, EC 2.7.1.156). Catalysed by adenosylcobinamide kinase / adenosylcobinamide-phosphate guanylyltransferase: cobU (SCAT_1298). Alternatively: Adenosyl cobinamide + GTP <=> Adenosyl cobinamide phosphate + GDP (R06558, EC 2.7.1.156). Catalysed by adenosylcobinamide kinase / adenosylcobinamide-phosphate guanylyltransferase: cobU.
  Alternative to steps 3-4: Adenosyl cobyrinate hexaamide => Adenosyl cobinamide phosphate. Adenosyl cobyrinate hexaamide + D-1-Aminopropan-2-ol O-phosphate + ATP <=> Adenosyl cobinamide phosphate + ADP + Orthophosphate (R06529, EC 6.3.1.10). Catalysed by adenosylcobinamide-phosphate synthase: cobD.
Step 5: Adenosyl cobinamide phosphate => Adenosine-GDP-cobinamide. Adenosyl cobinamide phosphate + GTP <=> Adenosine-GDP-cobinamide + Diphosphate (R05222, EC 2.7.7.62). Catalysed by adenosylcobinamide kinase / adenosylcobinamide-phosphate guanylyltransferase: cobU.
Step 6: New starting compound: Dimethylbenzimidazole => N1-(5-Phospho-alpha-D-ribosyl)-5,6-dimethylbenzimidazole. Nicotinate D-ribonucleotide + Dimethylbenzimidazole <=> Nicotinate + N1-(5-Phospho-alpha-D-ribosyl)-5,6-dimethylbenzimidazole + H+ (R04148, EC 2.4.2.21). Catalysed by nicotinate-nucleotide--dimethylbenzimidazole phosphoribosyltransferase: cobT (SCAT_1300), SCAT_5271.
Step 7: N1-(5-Phospho-alpha-D-ribosyl)-5,6-dimethylbenzimidazole => alpha-Ribazole. N1-(5-Phospho-alpha-D-ribosyl)-5,6-dimethylbenzimidazole + H2O <=> alpha-Ribazole + Orthophosphate (R04594, EC 3.1.3.73). Catalysed by ribonuclease H / adenosylcobalamin/alpha-ribazole phosphatase: SCAT_1387.
Step 8: Adenosine-GDP-cobinamide + alpha-Ribazole => Cobamide coenzyme. Cobamide coenzyme + GMP <=> Adenosine-GDP-cobinamide + alpha-Ribazole (R05223, EC 2.7.8.26). Catalysed by adenosylcobinamide-GDP ribazoletransferase: cobS (SCAT_1301).

[Heme biosynthesis, bacteria, glutamyl-tRNA => coproporphyrin III => heme (module M00926, complete in this genome)]
Step 1: L-Glutamyl-tRNA(Glu) => (S)-4-Amino-5-oxopentanoate. L-Glutamyl-tRNA(Glu) + NADPH + H+ <=> (S)-4-Amino-5-oxopentanoate + tRNA(Glu) + NADP+ (R04109, EC 1.2.1.70). Catalysed by glutamyl-tRNA reductase: hemA (SCAT_3425).
Step 2: (S)-4-Amino-5-oxopentanoate => 5-Aminolevulinate. 5-Aminolevulinate <=> (S)-4-Amino-5-oxopentanoate (R02272, EC 5.4.3.8). Catalysed by glutamate-1-semialdehyde 2,1-aminomutase: hemL (SCAT_3440).
Step 3: 5-Aminolevulinate => Porphobilinogen. 2 5-Aminolevulinate <=> Porphobilinogen + 2 H2O (R00036, EC 4.2.1.24). Catalysed by porphobilinogen synthase: hemB (SCAT_3428).
Step 4: Porphobilinogen => Hydroxymethylbilane. 4 Porphobilinogen + H2O <=> Hydroxymethylbilane + 4 Ammonia (R00084, EC 2.5.1.61). Catalysed by hydroxymethylbilane synthase: hemC (SCAT_3426), hemC (SCAT_p1331).
Step 5: Hydroxymethylbilane => Uroporphyrinogen III. Hydroxymethylbilane <=> Uroporphyrinogen III + H2O (R03165, EC 4.2.1.75). Catalysed by uroporphyrinogen-III synthase: SCAT_p0862; uroporphyrinogen III methyltransferase / synthase: SCAT_3427.
Step 6: Uroporphyrinogen III => Coproporphyrinogen III. Uroporphyrinogen III <=> Coproporphyrinogen III + 4 CO2 (R03197, EC 4.1.1.37). Catalysed by uroporphyrinogen decarboxylase: hemE (SCAT_4688).
Step 7: Coproporphyrinogen III => Coproporphyrin III. Coproporphyrinogen III + 3 Oxygen <=> Coproporphyrin III + 3 Hydrogen peroxide (R04178, EC 1.3.3.15). Catalysed by protoporphyrinogen/coproporphyrinogen III oxidase: SCAT_4689.
Step 8: Coproporphyrin III => Fe-coproporphyrin III. Fe-coproporphyrin III + 2 H+ <=> Coproporphyrin III + Fe2+ (R11329, EC 4.99.1.9). Catalysed by protoporphyrin/coproporphyrin ferrochelatase: hemH (SCAT_4628).
Step 9: Fe-coproporphyrin III => Heme. Fe-coproporphyrin III + 2 Hydrogen peroxide <=> Heme + 2 CO2 + 4 H2O (R11522, EC 1.3.98.5). Catalysed by hydrogen peroxide-dependent heme synthase: SCAT_4690.

[Siroheme biosynthesis, glutamyl-tRNA => siroheme (module M00846, complete in this genome)]
Step 1: L-Glutamyl-tRNA(Glu) => (S)-4-Amino-5-oxopentanoate. Reaction R04109 (hemA), as in step 1 of module M00926.
Step 2: (S)-4-Amino-5-oxopentanoate => 5-Aminolevulinate. Reaction R02272 (hemL), as in step 2 of module M00926.
Step 3: 5-Aminolevulinate => Porphobilinogen. Reaction R00036 (hemB), as in step 3 of module M00926.
Step 4: Porphobilinogen => Hydroxymethylbilane. Reaction R00084 (hemC), as in step 4 of module M00926.
Step 5: Hydroxymethylbilane => Uroporphyrinogen III. Reaction R03165 (SCAT_p0862, SCAT_3427), as in step 5 of module M00926.
Step 6: Uroporphyrinogen III => Precorrin 2. 2 S-Adenosyl-L-methionine + Uroporphyrinogen III <=> 2 S-Adenosyl-L-homocysteine + Precorrin 2 (R03194, EC 2.1.1.107). Catalysed by uroporphyrin-III C-methyltransferase / precorrin-2 dehydrogenase / sirohydrochlorin ferrochelatase: SCAT_5272; uroporphyrinogen III methyltransferase / synthase: SCAT_3427.
Step 7: Precorrin 2 => Sirohydrochlorin. Precorrin 2 + NAD+ <=> Sirohydrochlorin + NADH + H+ (R03947, EC 1.3.1.76). Catalysed by uroporphyrin-III C-methyltransferase / precorrin-2 dehydrogenase / sirohydrochlorin ferrochelatase: SCAT_5272.
Step 8: Sirohydrochlorin => Siroheme. Siroheme + 2 H+ <=> Fe2+ + Sirohydrochlorin (R02864, EC 4.99.1.4). Catalysed by uroporphyrin-III C-methyltransferase / precorrin-2 dehydrogenase / sirohydrochlorin ferrochelatase: SCAT_5272.

[NAD biosynthesis, aspartate => quinolinate => NAD (module M00115, complete in this genome)]
Step 1: L-Aspartate => Iminoaspartate. L-Aspartate + Oxygen <=> Iminoaspartate + Hydrogen peroxide (R00481, EC 1.4.3.16). Catalysed by L-aspartate oxidase: nadB (SCAT_2628).
Step 2: Iminoaspartate => Quinolinate. Quinolinate + 2 H2O + Orthophosphate <=> Iminoaspartate + Glycerone phosphate (R04292, EC 2.5.1.72). Catalysed by quinolinate synthase: nadA (SCAT_1288).
Step 3: Quinolinate => Nicotinate D-ribonucleotide. Nicotinate D-ribonucleotide + Diphosphate + CO2 <=> Quinolinate + 5-Phospho-alpha-D-ribose 1-diphosphate (R03348, EC 2.4.2.19). Catalysed by nicotinate-nucleotide pyrophosphorylase (carboxylating): SCAT_2627.
Step 4: Nicotinate D-ribonucleotide => Deamino-NAD+. ATP + Nicotinate D-ribonucleotide <=> Diphosphate + Deamino-NAD+ (R03005, EC 2.7.7.18). Catalysed by nicotinate-nucleotide adenylyltransferase: nadD (SCAT_1623).
Step 5: Deamino-NAD+ => NAD+. ATP + Deamino-NAD+ + Ammonia <=> AMP + Diphosphate + NAD+ (R00189, EC 6.3.1.5). Catalysed by NAD+ synthase: nadE (SCAT_p1463). Alternatively: ATP + Deamino-NAD+ + L-Glutamine + H2O <=> AMP + Diphosphate + NAD+ + L-Glutamate (R00257, EC 6.3.5.1). Catalysed by NAD+ synthase (glutamine-hydrolysing): nadE (SCAT_1344).

[Menaquinone biosynthesis, futalosine pathway (module M00930, complete in this genome)]
Step 1: Chorismate => 3-[(1-Carboxyvinyl)oxy]benzoate. Chorismate <=> 3-[(1-Carboxyvinyl)oxy]benzoate + H2O (R10666, EC 4.2.1.151). Catalysed by chorismate dehydratase: SCAT_3470.
Step 2: 3-[(1-Carboxyvinyl)oxy]benzoate => 6-Amino-6-deoxyfutalosine. S-Adenosyl-L-methionine + 3-[(1-Carboxyvinyl)oxy]benzoate + H2O <=> 6-Amino-6-deoxyfutalosine + L-Methionine + HCO3- (R10667, EC 2.5.1.120). Catalysed by aminodeoxyfutalosine synthase: SCAT_3453.
Step 3: 6-Amino-6-deoxyfutalosine => Futalosine. 6-Amino-6-deoxyfutalosine + H2O <=> Futalosine + Ammonia (R10695, EC 3.5.4.40). Catalysed by aminodeoxyfutalosine deaminase: add (SCAT_4464).
Step 4: Futalosine => Dehypoxanthine futalosine. Futalosine + H2O <=> Dehypoxanthine futalosine + Hypoxanthine (R08587, EC 3.2.2.26). Catalysed by futalosine hydrolase: SCAT_2423.
Step 5: Dehypoxanthine futalosine => Cyclic dehypoxanthine futalosine. Dehypoxanthine futalosine + S-Adenosyl-L-methionine <=> Cyclic dehypoxanthine futalosine + 5'-Deoxyadenosine + L-Methionine (R08588, EC 1.21.98.1). Catalysed by cyclic dehypoxanthinyl futalosine synthase: cofH (SCAT_3474).
Step 6: Cyclic dehypoxanthine futalosine => 1,4-Dihydroxy-6-naphthoate. Cyclic dehypoxanthine futalosine <=> 1,4-Dihydroxy-6-naphthoate + Glycerone (R08589, EC 4.1.99.29). Catalysed by 5,8-dihydroxy-2-naphthoate synthase: SCAT_2424.

[Pyrimidine ribonucleotide biosynthesis, UMP => UDP/UTP,CDP/CTP (module M00052, complete in this genome)]
Step 1: UMP <=> UDP. ATP + UMP <=> ADP + UDP (R00158, EC 2.7.4.22). Catalysed by uridylate kinase: pyrH (SCAT_4452).
Step 2: UDP <=> UTP. ATP + UDP <=> ADP + UTP (R00156, EC 2.7.4.6). Catalysed by nucleoside-diphosphate kinase: ndk (SCAT_1734).
Step 3: UTP => CTP. ATP + UTP + Ammonia <=> ADP + Orthophosphate + CTP (R00571, EC 6.3.4.2). Catalysed by CTP synthase: pyrG (SCAT_0971). Alternatively: ATP + UTP + L-Glutamine + H2O <=> ADP + Orthophosphate + CTP + L-Glutamate (R00573, EC 6.3.4.2). Catalysed by CTP synthase: pyrG.
Step 4: CTP <=> CDP. ATP + CDP <=> ADP + CTP (R00570, EC 2.7.4.6). Catalysed by nucleoside-diphosphate kinase: ndk.

[Coenzyme A biosynthesis, pantothenate => CoA (module M00120, complete in this genome)]
Step 1: Pantothenate => D-4'-Phosphopantothenate. ATP + Pantothenate <=> ADP + D-4'-Phosphopantothenate (R03018, EC 2.7.1.33). Catalysed by type I pantothenate kinase: coaA (SCAT_3628); type III pantothenate kinase: coaX (SCAT_2626).
Step 2: D-4'-Phosphopantothenate => (R)-4'-Phosphopantothenoyl-L-cysteine. CTP + D-4'-Phosphopantothenate + L-Cysteine <=> CMP + Diphosphate + (R)-4'-Phosphopantothenoyl-L-cysteine (R04231, EC 6.3.2.5). Catalysed by phosphopantothenoylcysteine decarboxylase / phosphopantothenate---cysteine ligase: coaBC (SCAT_5347).
Step 3: (R)-4'-Phosphopantothenoyl-L-cysteine => Pantetheine 4'-phosphate. (R)-4'-Phosphopantothenoyl-L-cysteine <=> Pantetheine 4'-phosphate + CO2 (R03269, EC 4.1.1.36). Catalysed by phosphopantothenoylcysteine decarboxylase / phosphopantothenate---cysteine ligase: coaBC.
Step 4: Pantetheine 4'-phosphate => Dephospho-CoA. ATP + Pantetheine 4'-phosphate <=> Diphosphate + Dephospho-CoA (R03035, EC 2.7.7.3). Catalysed by pantetheine-phosphate adenylyltransferase: coaD (SCAT_4404).
Step 5: Dephospho-CoA => CoA. ATP + Dephospho-CoA <=> ADP + CoA (R00130, EC 2.7.1.24). Catalysed by dephospho-CoA kinase: coaE (SCAT_1124).

[Biotin biosynthesis, pimeloyl-ACP/CoA => biotin (module M00123, complete in this genome)]
Step 1: Pimeloyl-[acyl-carrier protein] => 8-Amino-7-oxononanoate. Pimeloyl-[acyl-carrier protein] + L-Alanine <=> 8-Amino-7-oxononanoate + Acyl-carrier protein + CO2 (R10124, EC 2.3.1.47). Catalysed by 8-amino-7-oxononanoate synthase: bioF (SCAT_0346), bioF (SCAT_p1301).
Step 2: New starting compound: Pimeloyl-CoA => 8-Amino-7-oxononanoate. Pimeloyl-CoA + L-Alanine <=> 8-Amino-7-oxononanoate + CoA + CO2 (R03210, EC 2.3.1.47). Catalysed by 8-amino-7-oxononanoate synthase: bioF.
Step 3: 8-Amino-7-oxononanoate => 7,8-Diaminononanoate. S-Adenosyl-L-methionine + 8-Amino-7-oxononanoate <=> S-Adenosyl-4-methylthio-2-oxobutanoate + 7,8-Diaminononanoate (R03231, EC 2.6.1.62). Catalysed by adenosylmethionine---8-amino-7-oxononanoate aminotransferase: bioA (SCAT_0348).
Step 4: 7,8-Diaminononanoate => Dethiobiotin. ATP + 7,8-Diaminononanoate + CO2 <=> ADP + Orthophosphate + Dethiobiotin (R03182, EC 6.3.3.3). Catalysed by dethiobiotin synthetase: bioD (SCAT_0349), bioD (SCAT_p1298).
Step 5: Dethiobiotin => Biotin. Dethiobiotin + Sulfur donor + 2 S-Adenosyl-L-methionine + 2 e- + 2 H+ <=> Biotin + 2 L-Methionine + 2 5'-Deoxyadenosine (R01078, EC 2.8.1.6). Catalysed by biotin synthase: bioB (SCAT_0347), bioB (SCAT_p1299).

[Adenine ribonucleotide biosynthesis, IMP => ADP,ATP (module M00049, complete in this genome)]
Step 1: IMP => N6-(1,2-Dicarboxyethyl)-AMP. GTP + IMP + L-Aspartate <=> GDP + Orthophosphate + N6-(1,2-Dicarboxyethyl)-AMP (R01135, EC 6.3.4.4). Catalysed by adenylosuccinate synthase: purA (SCAT_3332).
Step 2: N6-(1,2-Dicarboxyethyl)-AMP => AMP. N6-(1,2-Dicarboxyethyl)-AMP <=> Fumarate + AMP (R01083, EC 4.3.2.2). Catalysed by adenylosuccinate lyase: SCAT_0357.
Step 3: AMP => ADP. ATP + AMP <=> 2 ADP (R00127, EC 2.7.4.3). Catalysed by adenylate kinase: adk (SCAT_3613).
Step 4: ADP => ATP. ATP + NDP <=> ADP + Nucleoside triphosphate (R00331, EC 2.7.4.6). Catalysed by nucleoside-diphosphate kinase: ndk.

[Lipoic acid biosynthesis, plants and bacteria, octanoyl-ACP => dihydrolipoyl-E2/H (module M00881, complete in this genome)]
Step 1: Octanoyl-[acp] => [Lipoyl-carrier protein E2]-N6-octanoyl-L-lysine. Octanoyl-[acp] + Lipoyl-carrier protein E2 <=> [Lipoyl-carrier protein E2]-N6-octanoyl-L-lysine + Acyl-carrier protein (R12427, EC 2.3.1.181). Catalysed by lipoyl(octanoyl) transferase: lipB (SCAT_1314).
Step 2: [Lipoyl-carrier protein E2]-N6-octanoyl-L-lysine => Enzyme N6-(dihydrolipoyl)lysine. [Lipoyl-carrier protein E2]-N6-octanoyl-L-lysine + [Fe-S] cluster scaffold protein carrying a [4Fe-4S]2+ cluster + 2 S-Adenosyl-L-methionine + 2 Reduced [2Fe-2S] ferredoxin + 8 H+ <=> Enzyme N6-(dihydrolipoyl)lysine + [Fe-S] cluster scaffold protein + 2 Hydrogen sulfide + 4 Fe2+ + 2 L-Methionine + 2 5'-Deoxyadenosine + 2 Oxidized [2Fe-2S] ferredoxin (R12423, EC 2.8.1.8). Catalysed by lipoyl synthase: lipA (SCAT_1315).
Step 3: From the substrate of step 1: Octanoyl-[acp] => [Glycine cleavage system H]-N6-octanoyl-L-lysine. Octanoyl-[acp] + Glycine cleavage system H <=> [Glycine cleavage system H]-N6-octanoyl-L-lysine + Acyl-carrier protein (R12428, EC 2.3.1.181). Catalysed by lipoyl(octanoyl) transferase: lipB.
Step 4: [Glycine cleavage system H]-N6-octanoyl-L-lysine => Dihydrolipoylprotein. [Glycine cleavage system H]-N6-octanoyl-L-lysine + [Fe-S] cluster scaffold protein carrying a [4Fe-4S]2+ cluster + 2 S-Adenosyl-L-methionine + 2 Reduced [2Fe-2S] ferredoxin + 8 H+ <=> Dihydrolipoylprotein + [Fe-S] cluster scaffold protein + 2 Hydrogen sulfide + 4 Fe2+ + 2 L-Methionine + 2 5'-Deoxyadenosine + 2 Oxidized [2Fe-2S] ferredoxin (R12424, EC 2.8.1.8). Catalysed by lipoyl synthase: lipA.

[Cobalamin biosynthesis, anaerobic, uroporphyrinogen III => sirohydrochlorin => cobyrinate a,c-diamide (module M00924, partly present)]
Step 1: Uroporphyrinogen III => Precorrin 2. Reaction R03194 (SCAT_5272, SCAT_3427), as in step 6 of module M00846.
Step 2: Precorrin 2 => Sirohydrochlorin. Reaction R03947 (SCAT_5272), as in step 7 of module M00846.
Step 3: Sirohydrochlorin => Cobalt-sirohydrochlorin. Sirohydrochlorin + Cobalt ion <=> Cobalt-sirohydrochlorin + 2 H+ (R05807, EC 4.99.1.3). Catalysed by sirohydrochlorin cobaltochelatase: cbiX (SCAT_1055).
Step 4: Cobalt-sirohydrochlorin => Cobalt-factor III. Cobalt-sirohydrochlorin + S-Adenosyl-L-methionine <=> Cobalt-factor III + S-Adenosyl-L-homocysteine (R05808, EC 2.1.1.151). Catalysed by precorrin-2/cobalt-factor-2 C20-methyltransferase: SCAT_1052; precorrin-2 C20-methyltransferase / precorrin-3B C17-methyltransferase: cobIJ (SCAT_p1405).
Step 5: Cobalt-factor III => Cobalt-precorrin 4. S-Adenosyl-L-methionine + Cobalt-factor III + Reduced acceptor <=> S-Adenosyl-L-homocysteine + Cobalt-precorrin 4 + Acceptor (R11580, EC 2.1.1.272). Catalysed by cobalt-precorrin 5A hydrolase / cobalt-factor III methyltransferase / precorrin-3B C17-methyltransferase: SCAT_1054.
Step 6: Cobalt-precorrin 4 => Cobalt-precorrin 5A. Cobalt-precorrin 4 + S-Adenosyl-L-methionine <=> Cobalt-precorrin 5A + S-Adenosyl-L-homocysteine (R05810, EC 2.1.1.271). Catalysed by precorrin-4/cobalt-precorrin-4 C11-methyltransferase: cbiF (SCAT_1053), cobM (SCAT_p1402).
Step 7: Cobalt-precorrin 5A => Cobalt-precorrin 5B. Cobalt-precorrin 5A + H2O <=> Cobalt-precorrin 5B + Acetaldehyde (R07772, EC 3.7.1.12). Catalysed by cobalt-precorrin 5A hydrolase / cobalt-factor III methyltransferase / precorrin-3B C17-methyltransferase: SCAT_1054.
Step 8: Cobalt-precorrin 5B => Cobalt-precorrin 6. Cobalt-precorrin 5B + S-Adenosyl-L-methionine <=> Cobalt-precorrin 6 + S-Adenosyl-L-homocysteine (R07773, EC 2.1.1.195). Catalysed by cobalt-precorrin-5B (C1)-methyltransferase: cbiD (SCAT_p1403).
Step 9: Cobalt-precorrin 6 => Cobalt-dihydro-precorrin 6. Cobalt-precorrin 6 + NADH + H+ <=> Cobalt-dihydro-precorrin 6 + NAD+ (R05812, EC 1.3.1.106). Catalysed by precorrin-6A/cobalt-precorrin-6A reductase: cobK (SCAT_p1404).
Step 10: Cobalt-dihydro-precorrin 6 => Cobalt-precorrin 7. Cobalt-dihydro-precorrin 6 + S-Adenosyl-L-methionine <=> Cobalt-precorrin 7 + S-Adenosyl-L-homocysteine + CO2 (R07774, EC 2.1.1.196). Catalysed by precorrin-6B C5,15-methyltransferase / cobalt-precorrin-6B C5,C15-methyltransferase: cobL (SCAT_5061), cobL (SCAT_5270).
Step 11: Cobalt-precorrin 7 => Cobalt-precorrin 8. Cobalt-precorrin 7 + S-Adenosyl-L-methionine <=> Cobalt-precorrin 8 + S-Adenosyl-L-homocysteine (R07775, EC 2.1.1.289). Catalysed by precorrin-6B C5,15-methyltransferase / cobalt-precorrin-6B C5,C15-methyltransferase: cobL.
Step 12: Cobalt-precorrin 8 <=> Cobyrinate (R05814, EC 5.4.99.60). Catalysed by precorrin-8X/cobalt-precorrin-8 methylmutase: cobH (SCAT_p1406).
Step 13: Cobyrinate => Cob(II)yrinate a,c diamide. Cobyrinate + 2 L-Glutamine + 2 ATP + 2 H2O <=> Cob(II)yrinate a,c diamide + 2 L-Glutamate + 2 ADP + 2 Orthophosphate (R05815, EC 6.3.5.11). Catalysed by cobyrinic acid a,c-diamide synthase: cobB (SCAT_1051).

[Cobalamin biosynthesis, aerobic, uroporphyrinogen III => precorrin 2 => cobyrinate a,c-diamide (module M00925, partly present)]
Step 1: Uroporphyrinogen III => Precorrin 2. Reaction R03194 (SCAT_5272, SCAT_3427), as in step 6 of module M00846.
Step 2: Precorrin 2 => Precorrin 3A. S-Adenosyl-L-methionine + Precorrin 2 <=> S-Adenosyl-L-homocysteine + Precorrin 3A + H+ (R03948, EC 2.1.1.130). Catalysed by precorrin-2/cobalt-factor-2 C20-methyltransferase: SCAT_1052; precorrin-2 C20-methyltransferase / precorrin-3B C17-methyltransferase: cobIJ.
Step 3: Precorrin 3A => Precorrin 3B. Precorrin 3A + Oxygen + NADH + H+ <=> Precorrin 3B + NAD+ + H2O (R05217, EC 1.14.13.83). Catalysed by precorrin-3B synthase: SCAT_p1407.
Step 4: Precorrin 3B => Precorrin 4. S-Adenosyl-L-methionine + Precorrin 3B <=> S-Adenosyl-L-homocysteine + Precorrin 4 (R05180, EC 2.1.1.131). Catalysed by precorrin-2 C20-methyltransferase / precorrin-3B C17-methyltransferase: cobIJ; cobalt-precorrin 5A hydrolase / cobalt-factor III methyltransferase / precorrin-3B C17-methyltransferase: SCAT_1054.
Step 5: Precorrin 4 => Precorrin 5. S-Adenosyl-L-methionine + Precorrin 4 <=> S-Adenosyl-L-homocysteine + Precorrin 5 (R05181, EC 2.1.1.133). Catalysed by precorrin-4/cobalt-precorrin-4 C11-methyltransferase: cbiF, cobM.
Step 6: Precorrin 5 => Precorrin 6X. Reaction R05219. No gene is listed for this step.
Step 7: Precorrin 6X => Precorrin 6Y. Precorrin 6Y + NADP+ <=> Precorrin 6X + NADPH + H+ (R05150, EC 1.3.1.54). Catalysed by precorrin-6A/cobalt-precorrin-6A reductase: cobK.
Step 8: Precorrin 6Y => Precorrin 8X. 2 S-Adenosyl-L-methionine + Precorrin 6Y <=> 2 S-Adenosyl-L-homocysteine + Precorrin 8X + CO2 (R05149, EC 2.1.1.132). Catalysed by precorrin-6B C5,15-methyltransferase / cobalt-precorrin-6B C5,C15-methyltransferase: cobL.
Step 9: Precorrin 8X <=> Hydrogenobyrinate (R05177, EC 5.4.99.61). Catalysed by precorrin-8X/cobalt-precorrin-8 methylmutase: cobH.
Step 10: Hydrogenobyrinate => Hydrogenobyrinate a,c diamide. Hydrogenobyrinate + 2 L-Glutamine + 2 ATP + 2 H2O <=> Hydrogenobyrinate a,c diamide + 2 Orthophosphate + 2 L-Glutamate + 2 ADP (R05224, EC 6.3.5.9). Catalysed by cobyrinic acid a,c-diamide synthase: cobB.
Step 11: Hydrogenobyrinate a,c diamide => Cob(II)yrinate a,c diamide. Hydrogenobyrinate a,c diamide + Cobalt ion + ATP + H2O <=> Cob(II)yrinate a,c diamide + Orthophosphate + ADP + H+ (R05227, EC 6.6.1.2). Catalysed by cobaltochelatase CobN: cobN (SCAT_1048), cobN (SCAT_p1408).

[Heme biosynthesis, plants and bacteria, glutamate => heme (module M00121, partly present)]
Step 1: L-Glutamate => L-Glutamyl-tRNA(Glu). tRNA(Glu) + L-Glutamate + ATP <=> L-Glutamyl-tRNA(Glu) + Diphosphate + AMP (R05578, EC 6.1.1.17). Catalysed by glutamyl-tRNA synthetase: gltX (SCAT_2917), gltX (SCAT_4378).
Step 2: L-Glutamyl-tRNA(Glu) => (S)-4-Amino-5-oxopentanoate. Reaction R04109 (hemA), as in step 1 of module M00926.
Step 3: (S)-4-Amino-5-oxopentanoate => 5-Aminolevulinate. Reaction R02272 (hemL), as in step 2 of module M00926.
Step 4: 5-Aminolevulinate => Porphobilinogen. Reaction R00036 (hemB), as in step 3 of module M00926.
Step 5: Porphobilinogen => Hydroxymethylbilane. Reaction R00084 (hemC), as in step 4 of module M00926.
Step 6: Hydroxymethylbilane => Uroporphyrinogen III. Reaction R03165 (SCAT_p0862, SCAT_3427), as in step 5 of module M00926.
Step 7: Uroporphyrinogen III => Coproporphyrinogen III. Reaction R03197 (hemE), as in step 6 of module M00926.
Step 8: Coproporphyrinogen III => Protoporphyrinogen IX. Reaction R03220 or R06895. No gene is listed for this step.
Step 9: Protoporphyrinogen IX => Protoporphyrin. Protoporphyrinogen IX + 3 Oxygen <=> Protoporphyrin + 3 Hydrogen peroxide (R03222, EC 1.3.3.4). Catalysed by protoporphyrinogen/coproporphyrinogen III oxidase: SCAT_4689.
Step 10: Protoporphyrin => Heme. Protoporphyrin + Fe2+ <=> Heme + 2 H+ (R00310, EC 4.98.1.1). Catalysed by protoporphyrin/coproporphyrin ferrochelatase: hemH.

[Riboflavin biosynthesis, plants and bacteria, GTP => riboflavin/FMN/FAD (module M00125, partly present)]
Step 1: GTP => 2,5-Diamino-6-(5-phospho-D-ribosylamino)pyrimidin-4(3H)-one. GTP + 4 H2O <=> Formate + 2,5-Diamino-6-(5-phospho-D-ribosylamino)pyrimidin-4(3H)-one + 2 Orthophosphate (R00425, EC 3.5.4.25). Catalysed by 3,4-dihydroxy 2-butanone 4-phosphate synthase / GTP cyclohydrolase II: ribAB (SCAT_5373).
Step 2: 2,5-Diamino-6-(5-phospho-D-ribosylamino)pyrimidin-4(3H)-one => 5-Amino-6-(5'-phosphoribosylamino)uracil. 2,5-Diamino-6-(5-phospho-D-ribosylamino)pyrimidin-4(3H)-one + H2O <=> 5-Amino-6-(5'-phosphoribosylamino)uracil + Ammonia (R03459, EC 3.5.4.26). Catalysed by diaminohydroxyphosphoribosylaminopyrimidine deaminase / 5-amino-6-(5-phosphoribosylamino)uracil reductase: ribD (SCAT_5370).
